Riboflavin metabolism in Mesorhizobium ciceri bv. biserrulae (strain HAMBI 2942 / LMG 23838 / WSM1271)
Subsystem of Path2Models BMID000000140976, a genome-scale metabolic model of Mesorhizobium ciceri bv. biserrulae (strain HAMBI 2942 / LMG 23838 / WSM1271). It holds 14 reactions and 25 genes.
The model assigns no subsystems; reactions are grouped by the KEGG pathway of their KEGG reaction, so a group may be only a fragment of its pathway. Arrows are two-way because the pipeline did not curate directions.

- H(+) + ATP + flavin mononucleotide <-> diphosphate(3-) + FAD in the intracellular. ATP:FMN adenylyltransferase (EC 2.7.7.2), encoded by Mesci_4595.
- 3 H2O + GTP <-> 2 H(+) + diphosphate(3-) + formate + 2,5-diamino-4-hydroxy-6-(5-phosphonatoribosylamino)pyrimidine(3-) in the intracellular. GTP 7,8-8,9-dihydrolase (diphosphate-forming) (EC 3.5.4.25), encoded by Mesci_5046 or MetaCyc_GHQ5_5108_MONOMER.
- H(+) + H2O + 2,5-diamino-4-hydroxy-6-(5-phosphonatoribosylamino)pyrimidine(3-) <-> NH4(+) + 5-amino-6-(5-phospho-D-ribosylamino)uracil in the intracellular. 2,5-Diamino-6-hydroxy-4-(5-phosphoribosylamino)-pyrimidine 2-aminohydrolase (EC 3.5.4.26), encoded by Mesci_4478 or MetaCyc_GHQ5_4534_MONOMER.
- H(+) + 5-amino-6-(5-phospho-D-ribosylamino)uracil + NADPH <-> 5-amino-6-(5-phospho-D-ribitylamino)uracil + NADP(+) in the intracellular. 5-amino-6-(5-phosphoribitylamino)uracil:NADP+ 1'-oxidoreductase (EC 1.1.1.193), encoded by Mesci_4478 or MetaCyc_GHQ5_4534_MONOMER.
- 5-amino-6-(D-ribitylamino)uracil + phosphate <-> 5-amino-6-(5-phospho-D-ribitylamino)uracil + H2O in the intracellular. R07280 (EC 3.1.3.-), no gene assigned.
- 2 H(+) + flavin mononucleotide + NADPH <-> FMNH2 + NADP(+) in the intracellular. FMNH2:NADP+ oxidoreductase (EC 1.5.1.-, 1.5.1.29, 1.5.1.38, 1.5.1.39), encoded by Mesci_0282 or MetaCyc_GHQ5_284_MONOMER or MetaCyc_GHQ5_329_MONOMER or MetaCyc_GHQ5_729_MONOMER or MetaCyc_GHQ5_984_MONOMER or MetaCyc_GHQ5_2244_MONOMER or MetaCyc_GHQ5_4527_MONOMER.
- 5,6-dimethylbenzimidazole + H2O + D-erythrose 4-phosphate(2-) <-> FMNH2 + dioxygen in the intracellular. R09083 (EC 1.14.99.40), encoded by Mesci_5041.
- 2 H(+) + NADH(2-) + flavin mononucleotide <-> FMNH2 + NAD(+) in the intracellular. FMNH2:NAD+ oxidoreductase (EC 1.5.1.-, 1.5.1.29, 1.5.1.39, 1.5.1.41, 1.5.1.42), encoded by Mesci_0282 or MetaCyc_GHQ5_84_MONOMER or MetaCyc_GHQ5_107_MONOMER or MetaCyc_GHQ5_2668_MONOMER or MetaCyc_GHQ5_4290_MONOMER or MetaCyc_GHQ5_4616_MONOMER.
- H(+) + 1-deoxy-L-glycero-tetrulose 4-phosphate + formate <-> D-ribulose 5-phosphate(2-) in the intracellular. D-ribulose 5-phosphate formate-lyase (L-3,4-dihydroxybutan-2-one 4-phosphate-forming) (EC 4.1.99.12), encoded by Mesci_5046 or MetaCyc_GHQ5_5108_MONOMER.
- H2O + flavin mononucleotide <-> riboflavin + phosphate in the intracellular. riboflavin-5-phosphate phosphohydrolase (acid optimum) (EC 3.1.3.-, 3.1.3.2), encoded by Mesci_2148.
- H(+) + flavin mononucleotide + ADP <-> riboflavin + ATP in the intracellular. ATP:riboflavin 5'-phosphotransferase (EC 2.7.1.26), encoded by Mesci_4595.
- H(+) + riboflavin + 5-amino-6-(D-ribitylamino)uracil <-> H(+) + 2 6,7-dimethyl-8-(1-D-ribityl)lumazine in the intracellular. 6,7-Dimethyl-8-(1-D-ribityl)lumazine:6,7-dimethyl-8-(1-D-ribityl)lumazine 2,3-butanediyltransferase (EC 2.5.1.9), encoded by Mesci_4477 or MetaCyc_GHQ5_4530_MONOMER or MetaCyc_GHQ5_4533_MONOMER or MetaCyc_GHQ5_5239_MONOMER.
- H(+) + 6,7-dimethyl-8-(1-D-ribityl)lumazine + 2 H2O + phosphate <-> H(+) + 1-deoxy-L-glycero-tetrulose 4-phosphate + 5-amino-6-(D-ribitylamino)uracil in the intracellular. 5-amino-6-(D-ribitylamino)uracil butanedionetransferase (EC 2.5.1.78, 2.5.1.9), encoded by Mesci_4474 or Mesci_5177 or MetaCyc_GHQ5_4530_MONOMER.
- H(+) + CDP + flavin mononucleotide <-> riboflavin + CTP(3-) in the intracellular. CTP:riboflavin 5'-phosphotransferase (EC 2.7.1.161), encoded by Mesci_4595.

Genes: Mesci_5046, MetaCyc_GHQ5_5108_MONOMER, Mesci_4595, Mesci_2148, Mesci_4478, MetaCyc_GHQ5_4534_MONOMER, Mesci_4474, Mesci_5177, MetaCyc_GHQ5_4530_MONOMER, Mesci_4477, MetaCyc_GHQ5_4533_MONOMER, MetaCyc_GHQ5_5239_MONOMER, Mesci_0282, MetaCyc_GHQ5_284_MONOMER, MetaCyc_GHQ5_329_MONOMER, MetaCyc_GHQ5_729_MONOMER, MetaCyc_GHQ5_984_MONOMER, MetaCyc_GHQ5_2244_MONOMER, MetaCyc_GHQ5_4527_MONOMER, Mesci_5041, MetaCyc_GHQ5_84_MONOMER, MetaCyc_GHQ5_107_MONOMER, MetaCyc_GHQ5_2668_MONOMER, MetaCyc_GHQ5_4290_MONOMER, MetaCyc_GHQ5_4616_MONOMER